1950410.0 (lanl/friendlyNets): Reactions with no subsystem (part 1 of 2)
Organism: Bacteroidales bacterium UBA1458
210 reactions and 147 genes.

- fa6 + ATP + CoA → AMP + fa6coa + PPi in the cytosol. FACOAL160(ISO) (EC 6.2.1.3), encoded by MDA3822228.1 or MDA3822925.1 or MDA3821412.1.
- 1-isohexadecanoyl-sn-glycerol 3-phosphate + fa6coa → CoA + H+ + 1,2-diisohexadecanoyl-sn-glycerol 3-phosphate in the cytosol. isohexadecanoyl-1-acylglycerol-3-phosphate O-acyltransferase (EC 2.3.1.51), encoded by MDA3823387.1.
- → DNA replication in the cytosol. DNA replication, encoded by (MDA3823328.1 and (MDA3823281.1 or MDA3822759.1) and MDA3823924.1 and (MDA3821937.1 or MDA3822659.1) and (MDA3823050.1 or MDA3821280.1 or MDA3823723.1) and MDA3823414.1 and MDA3821936.1 and MDA3822564.1) or MDA3824259.1 or MDA3823433.1.
- 0.00280616 Heme + 0.00280616 Siroheme + 0.00280616 Spermidine + 0.0311453 phosphatidylethanolamine dioctadecanoyl + 0.0311453 Phosphatidylglycerol dioctadecanoyl + 0.00280616 Mn2+ + 0.00280616 Co2+ + 0.00280616 Cu2+ + 0.0250106 core oligosaccharide lipid A + 0.00280616 Ca2+ + 0.0311453 Stearoylcardiolipin (B. subtilis) + 0.00280616 Calomide + 0.00280616 Tetrahydrofolate + 0.00280616 Ubiquinone-8 + 0.00280616 Fe2+ + 0.0250106 Peptidoglycan polymer (n subunits) + 0.00280616 Menaquinone 8 + 0.00280616 Riboflavin + 0.00280616 NAD + 40.1102 ATP + 0.219088 L-Glutamate + 0.0908319 UTP + 0.00280616 FMN + 0.00280616 CoA + 0.00280616 Sulfate + 0.427934 L-Alanine + DNA replication + 0.00280616 Zn2+ + 0.211073 L-Threonine + 0.00280616 10-Formyltetrahydrofolate + 0.00280616 Pyridoxal phosphate + 0.00280616 BIOT + 0.00280616 ACP + 0.246697 L-Arginine + 0.00280616 S-Adenosyl-L-methionine + 0.0157642 TTP + Protein biosynthesis + 0.135407 GTP + 0.375389 L-Leucine + 0.00280616 GSH + 0.200831 L-Aspartate + 0.184355 L-Proline + 0.0841036 CTP + 0.00280616 2-Demethylmenaquinone 8 + 0.241799 L-Isoleucine + 0.219088 L-Glutamine + 0.00280616 NADP + 0.00280616 5-Methyltetrahydrofolate + 0.50987 Glycine + 0.154519 L-Phenylalanine + RNA transcription + 0.00280616 Putrescine + 0.0162769 dCTP + 0.200831 L-Asparagine + 0.127801 L-Methionine + 0.00280616 UDP-N-acetylglucosamine + 0.0157642 dATP + 0.00280616 Cl- + 0.352233 L-Valine + 0.0250106 Bactoprenyl diphosphate + 0.120677 L-Tyrosine + 0.0472019 L-Tryptophan + 0.0162769 dGTP + 0.00280616 fe3 + 0.0761465 L-Cysteine + 0.00280616 TPP + 0.0792636 L-Histidine + 35.5403 H2O + 0.00280616 FAD + 0.179456 L-Serine + 0.00280616 K+ + 0.285438 L-Lysine + 0.00280616 Mg → Biomass + 0.00280616 Dimethylbenzimidazole + 0.00280616 apo-ACP + 40 ADP + 40 H+ + 0.4846 PPi + 39.9972 Phosphate + 0.0250106 Peptidoglycan polymer (n-1 subunits) + 0.00280616 Cobinamide in the cytosol. biomass, no gene assigned.
- Peptidoglycan polymer (n-1 subunits) + Undecaprenyl-diphospho-N-acetylmuramoyl--N-acetylglucosamine-L-ala-D-glu-meso-2-6-diaminopimeloyl-D-ala-D-ala ⇌ Peptidoglycan polymer (n subunits) + Bactoprenyl diphosphate in the cytosol. Peptidoglycan subunit synthesis, encoded by MDA3821344.1 or MDA3822532.1.
- (O16 antigen)x2 undecaprenyl diphosphate + O16 antigen undecaprenyl diphosphate ⇌ Bactoprenyl diphosphate + (O16 antigen)x3 undecaprenyl diphosphate in the cytosol. O16 antigen polymerase (periplasm), encoded by MDA3823304.1.
- 2 O16 antigen undecaprenyl diphosphate ⇌ Bactoprenyl diphosphate + (O16 antigen)x2 undecaprenyl diphosphate in the cytosol. O16 antigen polymerase (periplasm), encoded by MDA3823304.1.
- CDP-1,2-diisohexadecanoylglycerol + L-Serine → Diisohexadecanoylphosphatidylserine + CMP + 2 H+ in the cytosol. isohexadecanoyl-CDPdiacylglycerol-serine O-phosphatidyltransferase (EC 2.7.8.8), encoded by MDA3822928.1.
- gly-asp-L + H2O ⇌ Glycine + L-Aspartate in the cytosol. aminopeptidase (EC 3.4.13.18), encoded by MDA3822746.1 or MDA3822632.1 or MDA3822198.1 or MDA3822198.1.
- Gly-Phe + H2O ⇌ L-Phenylalanine + Glycine in the cytosol. Gly-Phe aminopeptidase (EC 3.4.11.2), encoded by MDA3822746.1 or MDA3822632.1 or MDA3822198.1 or MDA3822198.1.
- H2O + L-alanylglycine ⇌ L-Alanine + Glycine in the cytosol. aminopeptidase (EC 3.4.13.18), encoded by MDA3822746.1 or MDA3822632.1 or MDA3822198.1 or MDA3822198.1.
- Gly-Tyr + H2O ⇌ L-Tyrosine + Glycine in the cytosol. Gly-Try aminopeptidase (EC 3.4.11.2), encoded by MDA3822746.1 or MDA3822632.1 or MDA3822198.1 or MDA3822198.1.
- Gly-Gln + H2O ⇌ Glycine + L-Glutamine in the cytosol. aminopeptidase (EC 3.4.13.18), encoded by MDA3822746.1 or MDA3822632.1 or MDA3822198.1 or MDA3822198.1.
- Gly-Cys + H2O ⇌ Glycine + L-Cysteine in the cytosol. Gly-Cys aminopeptidase (EC 3.4.11.2), encoded by MDA3822746.1 or MDA3822632.1 or MDA3822198.1 or MDA3822198.1.
- gly-glu-L + H2O ⇌ L-Glutamate + Glycine in the cytosol. methionyl aminopeptidase, encoded by MDA3822746.1 or MDA3822632.1 or MDA3822198.1 or MDA3822198.1.
- H2O + ala-L-glu-L ⇌ L-Glutamate + L-Alanine in the cytosol. methionyl aminopeptidase, encoded by MDA3822746.1 or MDA3822632.1 or MDA3822198.1 or MDA3822198.1.
- L-Glutamate + H+ + L-3-Cyanoalanine → gamma-Glutamyl-3-aminopropiononitrile + H2O + CO2 in the cytosol. gamma-glutamyltranspeptidase family protein (EC 2.3.2.2), encoded by MDA3821278.1.
- H2O + ala-L-Thr-L ⇌ L-Threonine + L-Alanine in the cytosol. methionyl aminopeptidase, encoded by MDA3822746.1 or MDA3822632.1 or MDA3822198.1 or MDA3822198.1.
- Ala-Gln + H2O ⇌ L-Alanine + L-Glutamine in the cytosol. aminopeptidase (EC 3.4.13.18), encoded by MDA3822746.1 or MDA3822632.1 or MDA3822198.1 or MDA3822198.1.
- H2O + ala-L-asp-L ⇌ L-Alanine + L-Aspartate in the cytosol. aminopeptidase (EC 3.4.13.18), encoded by MDA3822746.1 or MDA3822632.1 or MDA3822198.1 or MDA3822198.1.
- Ala-His + H2O ⇌ L-Alanine + L-Histidine in the cytosol. aminopeptidase (EC 3.4.13.18), encoded by MDA3822746.1 or MDA3822632.1 or MDA3822198.1 or MDA3822198.1.
- met-L-ala-L + H2O + H+ ⇌ L-Alanine + L-Methionine in the cytosol. methionyl aminopeptidase, encoded by MDA3822746.1 or MDA3822632.1 or MDA3822198.1 or MDA3822198.1.
- ATP + L-Alanine + UDP-MurNAc → H2O + ADP + Phosphate + UDP-N-acetylmuramoyl-L-alanine in the cytosol. UDP-N-acetylmuramate-alanine ligase, no gene assigned.
- H2O + L-Methionine + trdox ⇌ L-Methionine (R)-S-oxide + trdrd in the cytosol. L-methionine:thioredoxin-disulfide S-oxidoreductase [L-methionine (R)-S-oxide-forming] (EC 1.8.4.14), encoded by MDA3823161.1.
- H2S2O3 + trdrd + O-Acetyl-L-serine → Sulfite + L-Cysteine + trdox + Acetate + H+ in the cytosol. O3-acetyl-L-serine:thiosulfate 2-amino-2-carboxyethyltransferase (reducing, L-cysteine-forming) (EC 2.5.1.47, 2.5.1.49), encoded by MDA3822926.1.
- Citrate ⇌ Acetate + Oxaloacetate in the cytosol. citrate oxaloacetate-lyase (forming acetate from the pro-S carboxymethyl group of citrate) (EC 4.1.3.6), encoded by MDA3822835.1 or MDA3822834.1 or MDA3822834.1.
- Peptide-L-methionine + H2O + trdox ⇌ Peptide-L-methionine (R)-S-oxide + trdrd in the cytosol. peptide-methionine:thioredoxin-disulfide S-oxidoreductase (EC 1.8.4.12), encoded by MDA3821303.1.
- H2O2 + trdrd → 2 H2O + trdox in the cytosol. hydrogen peroxide reductase (thioredoxin) (EC 1.11.1.-), encoded by MDA3822811.1.
- H2O + Gly-Met ⇌ Glycine + L-Methionine in the cytosol. aminopeptidase (EC 3.4.13.18), encoded by MDA3822746.1 or MDA3822632.1 or MDA3822198.1 or MDA3822198.1.
- Gly-Leu + H2O ⇌ Glycine + L-Leucine in the cytosol. Gly-Leu aminopeptidase (EC 3.4.11.2), encoded by MDA3822746.1 or MDA3822632.1 or MDA3822198.1 or MDA3822198.1.
- H2O + gly-asn-L ⇌ Glycine + L-Asparagine in the cytosol. methionyl aminopeptidase, encoded by MDA3822746.1 or MDA3822632.1 or MDA3822198.1 or MDA3822198.1.
- GTP + Sulfate + H2O + ATP → GDP + APS + Phosphate + PPi + H+ in the cytosol. Sulfate adenyltransferase, encoded by MDA3821987.1 and MDA3821986.1.
- Succinylbenzoyl-CoA → CoA + 1-4-Dihydroxy-2-naphthoate in the cytosol. O-Succinylbenzoyl-CoA 1,4-dihydroxy-2-naphthoate-lyase (EC 4.1.3.36), encoded by MDA3821460.1.
- 1-Acyl-sn-glycero-3-phosphoethanolamine hexadec-9-enoyl + H2O ⇌ Glycerophosphoethanolamine + hexadecenoate + H+ in the cytosol. Lysophospholipase L1 (2-acylglycerophosphoethanolamine, n-C16:1) (periplasm) (EC 3.1.1.5), encoded by MDA3824025.1 or MDA3822438.1.
- 2-Acyl-sn-glycero-3-phosphoethanolamine dodecanoyl + H2O ⇌ H+ + Glycerophosphoethanolamine + ddca in the cytosol. Lysophospholipase L2 (2-acylglycerophosphoethanolamine, n-C12:0) (EC 3.1.1.5), encoded by MDA3824025.1 or MDA3822438.1.
- L-2-Lysophosphatidylethanolamine + H2O ⇌ H+ + Glycerophosphoethanolamine + octadecenoate in the cytosol. Lysophospholipase L1 (2-acylglycerophosphoethanolamine, n-C18:1) (periplasm) (EC 3.1.1.5), encoded by MDA3824025.1 or MDA3822438.1.
- 2-Acyl-sn-glycero-3-phosphoethanolamine (n-C16:0) + H2O ⇌ Palmitate + H+ + Glycerophosphoethanolamine in the cytosol. Lysophospholipase L2 (2-acylglycerophosphoethanolamine, n-C16:0) (EC 3.1.1.5), encoded by MDA3824025.1 or MDA3822438.1.
- 1-hexadecanoyl-sn-glycerol 3-phosphate + H2O ⇌ 2 H+ + Glycerol-3-phosphate + Palmitate in the cytosol. Lysophospholipase L1 (2-acylglycerophosphotidate, n-C16:0) (periplasm) (EC 3.1.1.5), encoded by MDA3824025.1 or MDA3822438.1.
- 2-dodecanoyl-sn-glycerol 3-phosphate + H2O ⇌ ddca + 2 H+ + Glycerol-3-phosphate in the cytosol. Lysophospholipase L2 (2-acylglycerophosphotidate, n-C12:0) (EC 3.1.1.5), encoded by MDA3824025.1 or MDA3822438.1.
- 1-dodecanoyl-sn-glycerol 3-phosphate + H2O ⇌ H+ + Glycerol-3-phosphate + ddca in the cytosol. Lysophospholipase L1 (2-acylglycerophosphotidate, n-C12:0) (periplasm) (EC 3.1.1.5), encoded by MDA3824025.1 or MDA3822438.1.
- 2-octadec-11-enoyl-sn-glycerol 3-phosphate + H2O ⇌ octadecenoate + 2 H+ + Glycerol-3-phosphate in the cytosol. Lysophospholipase L2 (2-acylglycerophosphotidate, n-C18:1) (EC 3.1.1.5), encoded by MDA3824025.1 or MDA3822438.1.
- 1-octadec-11-enoyl-sn-glycerol 3-phosphate + H2O ⇌ 2 H+ + Glycerol-3-phosphate + octadecenoate in the cytosol. Lysophospholipase L1 (2-acylglycerophosphotidate, n-C18:1) (periplasm) (EC 3.1.1.5), encoded by MDA3824025.1 or MDA3822438.1.
- 2-octadecanoyl-sn-glycerol 3-phosphate + H2O ⇌ ocdca + 2 H+ + Glycerol-3-phosphate in the cytosol. Lysophospholipase L2 (2-acylglycerophosphotidate, n-C18:0) (EC 3.1.1.5), encoded by MDA3824025.1 or MDA3822438.1.
- H2O + 1-octadecanoyl-sn-glycerol 3-phosphate ⇌ H+ + Glycerol-3-phosphate + ocdca in the cytosol. Lysophospholipase L1 (2-acylglycerophosphotidate, n-C18:0) (periplasm) (EC 3.1.1.5), encoded by MDA3824025.1 or MDA3822438.1.
- 2-hexadec-9-enoyl-sn-glycerol 3-phosphate + H2O ⇌ 2 H+ + Glycerol-3-phosphate + hexadecenoate in the cytosol. Lysophospholipase L2 (2-acylglycerophosphotidate, n-C16:1) (EC 3.1.1.5), encoded by MDA3824025.1 or MDA3822438.1.
- Glycerol-3-phosphate + Menaquinone 8 → Glycerone-phosphate + Menaquinol 8 in the cytosol. glycerol-3-phosphate dehydrogenase (menaquinone-8) (EC 1.1.99.5), encoded by MDA3821219.1.
- H2O + Glycerone-phosphate → Glycerone + Phosphate in the cytosol. Glycerone phosphate phosphohydrolase (alkaline optimum) (EC 3.1.3.1, 3.1.3.2), encoded by MDA3821247.1 or MDA3823014.1.
- 2-hexadecanoyl-sn-glycerol 3-phosphate + H2O ⇌ 2 H+ + Glycerol-3-phosphate + Palmitate in the cytosol. Lysophospholipase L2 (2-acylglycerophosphotidate, n-C16:0) (EC 3.1.1.5), encoded by MDA3824025.1 or MDA3822438.1.
- 2-tetradecanoyl-sn-glycerol 3-phosphate + H2O ⇌ 2 H+ + Glycerol-3-phosphate + Myristic acid in the cytosol. Lysophospholipase L2 (2-acylglycerophosphotidate, n-C14:0) (EC 3.1.1.5), encoded by MDA3824025.1 or MDA3822438.1.
- H2O + 1-hexadec-9-enoyl-sn-glycerol 3-phosphate ⇌ 2 H+ + Glycerol-3-phosphate + hexadecenoate in the cytosol. Lysophospholipase L1 (2-acylglycerophosphotidate, n-C16:1) (periplasm) (EC 3.1.1.5), encoded by MDA3824025.1 or MDA3822438.1.
- H2O + 1-tetradecanoyl-sn-glycerol 3-phosphate ⇌ H+ + Glycerol-3-phosphate + Myristic acid in the cytosol. Lysophospholipase L1 (2-acylglycerophosphotidate, n-C14:0) (periplasm) (EC 3.1.1.5), encoded by MDA3824025.1 or MDA3822438.1.
- 2-Acyl-sn-glycero-3-phosphoethanolamine tetradecanoyl + H2O ⇌ Myristic acid + H+ + Glycerophosphoethanolamine in the cytosol. Lysophospholipase L2 (2-acylglycerophosphoethanolamine, n-C14:0) (EC 3.1.1.5), encoded by MDA3824025.1 or MDA3822438.1.
- 2-Acyl-sn-glycero-3-phosphoethanolamine octadec-11-enoyl + H2O ⇌ H+ + Glycerophosphoethanolamine + octadecenoate in the cytosol. Lysophospholipase L2 (2-acylglycerophosphoethanolamine, n-C18:1) (EC 3.1.1.5), encoded by MDA3824025.1 or MDA3822438.1.
- 2-Acyl-sn-glycero-3-phosphoethanolamine (n-C18:0) + H2O ⇌ H+ + Glycerophosphoethanolamine + ocdca in the cytosol. Lysophospholipase L2 (2-acylglycerophosphoethanolamine, n-C18:0) (EC 3.1.1.5), encoded by MDA3824025.1 or MDA3822438.1.
- 1-Acyl-sn-glycero-3-phosphoethanolamine tetradecanoyl + H2O ⇌ H+ + Glycerophosphoethanolamine + Myristic acid in the cytosol. Lysophospholipase L1 (2-acylglycerophosphoethanolamine, n-C14:0) (periplasm) (EC 3.1.1.5), encoded by MDA3824025.1 or MDA3822438.1.
- 1-Acyl-sn-glycero-3-phosphoethanolamine dodecanoyl + H2O ⇌ H+ + Glycerophosphoethanolamine + ddca in the cytosol. Lysophospholipase L1 (2-acylglycerophosphoethanolamine, n-C12:0) (periplasm) (EC 3.1.1.5), encoded by MDA3824025.1 or MDA3822438.1.
- 1-Acyl-sn-glycero-3-phosphoethanolamine hexadecanoyl + H2O ⇌ H+ + Palmitate + Glycerophosphoethanolamine in the cytosol. Lysophospholipase L1 (2-acylglycerophosphoethanolamine, n-C16:0) (periplasm) (EC 3.1.1.5), encoded by MDA3824025.1 or MDA3822438.1.
- 1-Acyl-sn-glycero-3-phosphoglycerol hexadecanoyl + H2O ⇌ H+ + Palmitate + Glycerophosphoglycerol in the cytosol. Lysophospholipase L1 (2-acylglycerophosphoglycerol, n-C16:0) (periplasm) (EC 3.1.1.5), encoded by MDA3824025.1 or MDA3822438.1.
- 2-Acyl-sn-glycero-3-phosphoglycerol hexadecanoyl + H2O ⇌ H+ + Palmitate + Glycerophosphoglycerol in the cytosol. Lysophospholipase L2 (2-acylglycerophosphoglycerol, n-C16:0) (EC 3.1.1.5), encoded by MDA3824025.1 or MDA3822438.1.
- 1-Acyl-sn-glycero-3-phosphoglycerol hexadec-9-enoyl + H2O ⇌ Glycerophosphoglycerol + H+ + hexadecenoate in the cytosol. Lysophospholipase L1 (2-acylglycerophosphoglycerol, n-C16:1) (periplasm) (EC 3.1.1.5), encoded by MDA3824025.1 or MDA3822438.1.
- 2-Acyl-sn-glycero-3-phosphoglycerol dodecanoyl + H2O ⇌ H+ + ddca + Glycerophosphoglycerol in the cytosol. Lysophospholipase L2 (2-acylglycerophosphoglycerol, n-C12:0) (EC 3.1.1.5), encoded by MDA3824025.1 or MDA3822438.1.
- 1-Acyl-sn-glycero-3-phosphoglycerol dodecanoyl + H2O ⇌ H+ + ddca + Glycerophosphoglycerol in the cytosol. Lysophospholipase L1 (2-acylglycerophosphoglycerol, n-C12:0) (periplasm) (EC 3.1.1.5), encoded by MDA3824025.1 or MDA3822438.1.
- ATP + ddca + ACP → PPi + AMP + H+ + Dodecanoyl-ACP in the cytosol. laurate-[acyl-carrier-protein] ligase (EC 6.2.1.20), no gene assigned.
- Dodecanoyl-ACP + H+ + 1-dodecanoyl-sn-glycerol 3-phosphate → 1,2-didodecanoyl-sn-glycerol 3-phosphate + ACP in the cytosol. 1-tetradecanoyl-sn-glycerol 3-phosphate O-acyltransferase (n-C12:0) (EC 2.3.1.51), encoded by MDA3823387.1.
- Myristoyl-CoA + ACP → CoA + Myristoyl-ACP in the cytosol. [Acyl-carrier-protein] acetyltransferase, no gene assigned.
- Myristoyl-ACP + 1-tetradecanoyl-sn-glycerol 3-phosphate + H+ → ACP + 1,2-ditetradecanoyl-sn-glycerol 3-phosphate in the cytosol. 1-tetradecanoyl-sn-glycerol 3-phosphate O-acyltransferase (n-C14:0) (EC 2.3.1.51), encoded by MDA3823387.1.
- Lauroyl-CoA + ACP → CoA + Dodecanoyl-ACP in the cytosol. [Acyl-carrier-protein] acetyltransferase, no gene assigned.
- 1-Acyl-sn-glycero-3-phosphoglycerol octadecanoyl + H2O ⇌ H+ + ocdca + Glycerophosphoglycerol in the cytosol. Lysophospholipase L1 (2-acylglycerophosphoglycerol, n-C18:0) (periplasm) (EC 3.1.1.5), encoded by MDA3824025.1 or MDA3822438.1.
- 2-Acyl-sn-glycero-3-phosphoglycerol octadecanoyl + H2O ⇌ H+ + ocdca + Glycerophosphoglycerol in the cytosol. Lysophospholipase L2 (2-acylglycerophosphoglycerol, n-C18:0) (EC 3.1.1.5), encoded by MDA3824025.1 or MDA3822438.1.
- 1-Acyl-sn-glycero-3-phosphoglycerol tetradec-7-enoyl + H2O ⇌ H+ + Glycerophosphoglycerol + tetradecenoate in the cytosol. Lysophospholipase L1 (2-acylglycerophosphoglycerol, n-C14:1) (periplasm) (EC 3.1.1.5), encoded by MDA3824025.1 or MDA3822438.1.
- 2-Acyl-sn-glycero-3-phosphoglycerol tetradecanoyl + H2O ⇌ H+ + Glycerophosphoglycerol + Myristic acid in the cytosol. Lysophospholipase L2 (2-acylglycerophosphoglycerol, n-C14:0) (EC 3.1.1.5), encoded by MDA3824025.1 or MDA3822438.1.
- 2-Acyl-sn-glycero-3-phosphoglycerol octadec-11-enoyl + H2O ⇌ H+ + Glycerophosphoglycerol + octadecenoate in the cytosol. Lysophospholipase L2 (2-acylglycerophosphoglycerol, n-C18:1) (EC 3.1.1.5), encoded by MDA3824025.1 or MDA3822438.1.
- 1-Acyl-sn-glycero-3-phosphoglycerol tetradecanoyl + H2O ⇌ H+ + Glycerophosphoglycerol + Myristic acid in the cytosol. Lysophospholipase L1 (2-acylglycerophosphoglycerol, n-C14:0) (periplasm) (EC 3.1.1.5), encoded by MDA3824025.1 or MDA3822438.1.
- 1-Acyl-sn-glycero-3-phosphoglycerol octadec-11-enoyl + H2O ⇌ H+ + Glycerophosphoglycerol + octadecenoate in the cytosol. Lysophospholipase L1 (2-acylglycerophosphoglycerol, n-C18:1) (periplasm) (EC 3.1.1.5), encoded by MDA3824025.1 or MDA3822438.1.
- 2-Acyl-sn-glycero-3-phosphoglycerol hexadec-9-enoyl + H2O ⇌ H+ + Glycerophosphoglycerol + hexadecenoate in the cytosol. Lysophospholipase L2 (2-acylglycerophosphoglycerol, n-C16:1) (EC 3.1.1.5), encoded by MDA3824025.1 or MDA3822438.1.
- ATP + CoA + hexadecenoate → Hexadecenoyl-CoA + PPi + AMP in the cytosol. fatty-acid--CoA ligase (hexadecenoate), peroxisomal, encoded by MDA3822228.1 or MDA3822925.1 or MDA3821412.1.
- 2-Acyl-sn-glycero-3-phosphoethanolamine hexadec-9-enoyl + H2O ⇌ H+ + Glycerophosphoethanolamine + hexadecenoate in the cytosol. Lysophospholipase L2 (2-acylglycerophosphoethanolamine, n-C16:1) (EC 3.1.1.5), encoded by MDA3824025.1 or MDA3822438.1.
- 1-Acyl-sn-glycero-3-phosphoethanolamine tetradec-7-enoyl + H2O ⇌ H+ + Glycerophosphoethanolamine + tetradecenoate in the cytosol. Lysophospholipase L1 (2-acylglycerophosphoethanolamine, n-C14:1) (periplasm) (EC 3.1.1.5), encoded by MDA3824025.1 or MDA3822438.1.
- ATP + CoA + octadecenoate → Octadecenoyl-CoA + PPi + AMP in the cytosol. fatty-acid--CoA ligase (octadecenoate), encoded by MDA3822228.1 or MDA3822925.1 or MDA3821412.1.
- LACT + H2O ⇌ Galactose + D-Glucose in the cytosol. Lactose galactohydrolase (EC 3.2.1.108, 3.2.1.23), encoded by MDA3823701.1 or MDA3822768.1 or MDA3823033.1 or MDA3822141.1 or MDA3821233.1 or MDA3822884.1 or MDA3821268.1 or MDA3821312.1 or MDA3824072.1 or MDA3821142.1 or MDA3824111.1 or MDA3824063.1 or MDA3821190.1 or MDA3821489.1.
- Maltopentaose + H2O ⇌ Maltotetraose + D-Glucose in the cytosol. Maltodextrin glucosidase (maltopentaose), encoded by MDA3822001.1 or MDA3824023.1 or MDA3821205.1.
- H2O + Maltohexaose ⇌ D-Glucose + Maltopentaose in the cytosol. Maltodextrin glucosidase (maltohexaose), encoded by MDA3822001.1 or MDA3824023.1 or MDA3821205.1.
- Maltose + Maltohexaose ⇌ Maltoheptaose + D-Glucose in the cytosol. Amylomaltase (maltohexaose) (EC 2.4.1.25), encoded by MDA3824108.1.
- Phosphate + Maltopentaose ⇌ Glucose-1-phosphate + Maltotetraose in the cytosol. Maltodextrin phosphorylase (maltopentaose), encoded by MDA3824313.1 or MDA3822625.1 or MDA3823230.1.
- Glycogen + Phosphate ⇌ glycogen(n-1) + Glucose-1-phosphate in the cytosol. 1,4-alpha-glucan-branching enzyme, encoded by MDA3824313.1 or MDA3822625.1 or MDA3823230.1.
- Phosphate + Maltohexaose ⇌ Glucose-1-phosphate + Maltopentaose in the cytosol. Maltodextrin phosphorylase (maltohexaose), encoded by MDA3824313.1 or MDA3822625.1 or MDA3823230.1.
- CDP-1,2-diisotetradecanoylglycerol + L-Serine → Diisotetradecanoylphosphatidylserine + CMP + 2 H+ in the cytosol. isotetradecanoyl-CDPdiacylglycerol-serine O-phosphatidyltransferase (EC 2.7.8.8), encoded by MDA3822928.1.
- 1,2-Diacyl-sn-glycerol ditetradec-7-enoyl + ATP → 1,2-ditetradec-7-enoyl-sn-glycerol 3-phosphate + ADP in the cytosol. diacylglycerol kinase (n-C14:1) (EC 2.7.1.107), encoded by MDA3823043.1.
- 1,2-Dianteisoheptadecanoyl-sn-glycerol + ATP ⇌ 1,2-dianteisoheptadecanoyl-sn-glycerol 3-phosphate + ADP in the cytosol. anteisoheptadecanoyl-Diacylglycerol kinase (EC 2.7.1.107), encoded by MDA3823043.1.
- 5-methyl-3-hydroxy-hexanoyl-ACP ⇌ 5-methyl-trans-hex-2-enoyl-ACP + H2O in the cytosol. 5-methyl-3-hydroxy-hexanoyl-ACP hydro-lyase (EC 4.2.1.0), encoded by MDA3822730.1 or MDA3821339.1.
- CDP-1,2-ditetradecanoylglycerol + L-Serine → phosphatidylserine ditetradecanoyl + CMP + 2 H+ in the cytosol. Phosphatidylserine syntase (n-C14:0) (EC 2.7.8.8), encoded by MDA3822928.1.
- CDP-1,2-dihexadec-9-enoylglycerol + L-Serine → phosphatidylserine dihexadec-9-enoyl + CMP + 2 H+ in the cytosol. Phosphatidylserine syntase (n-C16:1) (EC 2.7.8.8), encoded by MDA3822928.1.
- Menaquinone 8 + NADH + H+ → Menaquinol 8 + NAD in the cytosol. NADH dehydrogenase (menaquinone-8 & 0 protons) (EC 1.6.5.3), encoded by MDA3823234.1.
- 7-methyl-3-hydroxy-octanoyl-ACP ⇌ 7-methyl-trans-oct-2-enoyl-ACP + H2O in the cytosol. 7-methyl-3-hydroxy-octanoyl-ACP hydro-lyase (EC 4.2.1.0), encoded by MDA3822730.1 or MDA3821339.1.
- S-Dihydroorotate + Menaquinone 8 → Orotate + Menaquinol 8 in the cytosol. dihydroorotic acid (menaquinone-8) (EC 1.3.3.1), encoded by MDA3823057.1.
- CDP-1,2-dianteisopentadecanoylglycerol + L-Serine → Dianteisopentadecanoylphosphatidylserine + CMP + 2 H+ in the cytosol. anteisopentadecanoyl-CDPdiacylglycerol-serine O-phosphatidyltransferase (EC 2.7.8.8), encoded by MDA3822928.1.
- TTP + NAD → dTDP + NADP + H+ in the cytosol. NAD kinase (dTTP) (EC 2.7.1.23), encoded by MDA3822963.1.
- gly-pro-L + H2O → L-Proline + Glycine in the cytosol. methionyl aminopeptidase, encoded by MDA3822746.1 or MDA3822632.1 or MDA3822198.1 or MDA3822198.1.
- fa4 + ATP + CoA → fa4coa + PPi + AMP in the cytosol. FACOAL150(anteiso) (EC 6.2.1.3), encoded by MDA3822228.1 or MDA3822925.1 or MDA3821412.1.
- 1-anteisopentadecanoyl-sn-glycerol 3-phosphate + fa4coa → CoA + H+ + 1,2-dianteisopentadecanoyl-sn-glycerol 3-phosphate in the cytosol. anteisopentadecanoyl-1-acylglycerol-3-phosphate O-acyltransferase (EC 2.3.1.51), encoded by MDA3823387.1.